dTDP-rhamnose synthesis in Shewanella halifaxensis
Subsystem of Shewanella_halifaxensis_HAW-EB4_SEED_model (yw595/SEED), a genome-scale metabolic model of Shewanella halifaxensis. It holds 4 reactions and 9 genes.

1. dTTP:alpha-D-glucose-1-phosphate thymidylyltransferase, EC 2.7.7.33
   Glucose-1-phosphate + TTP ⇌ PPi + dTDPglucose  (cytosol)
   Genes: (peg.1570) or (peg.974)

2. dTDPglucose 4,6-hydro-lyase, EC 4.2.1.46
   dTDPglucose → H2O + dTDP-4-oxo-6-deoxy-D-glucose  (cytosol)
   Genes: (peg.1569) or (peg.1585)

3. dTDP-4-dehydro-6-deoxy-D-glucose 3,5-epimerase, EC 5.1.3.13
   dTDP-4-oxo-6-deoxy-D-glucose ⇌ dTDP-4-oxo-L-rhamnose  (cytosol)
   Genes: (peg.1572) or (peg.1586)

4. dTDP-6-deoxy-L-mannose:NADP+ 4-oxidoreductase, EC 1.1.1.133
   NADP + dTDP-rhamnose ⇌ NADPH + H+ + dTDP-4-oxo-L-rhamnose  (cytosol)
   Genes: (peg.1571) or (peg.1603) or (peg.644)